Pathway: Flagellar assembly - Roseburia intestinalis M50/1
KEGG pathway rim02040
Organism: Roseburia intestinalis M50/1 (Prokaryotes > Bacteria > Clostridia > Roseburia)
Derived from the reference map by orthology, which does not show that the pathway is active here.
Class: Cellular Processes > Cell motility

[Genes]
- ROI_20880: flagellar hook-basal body complex protein FliE [K02408]
- ROI_20890: flagellar basal-body M-ring protein/flagellar hook-basal body protein (fliF) [K02409]
- ROI_20900: flagellar motor switch protein FliG [K02410]
- ROI_20920: Flagellar biosynthesis/type III secretory pathway protein [K02411]
- ROI_20930: type III secretion system ATPase, FliI/YscN [K02412; EC 7.4.2.8]
- ROI_20940: flagellar export protein FliJ [K02413]
- ROI_20960: Flagellar hook-length control protein [K02414]
- ROI_21050: flagellar motor switch protein FliM [K02416]
- ROI_21060: flagellar motor switch protein FliN [K02417]
- ROI_21080: Flagellar biosynthesis protein, FliO. [K02418]
- ROI_21090: flagellar biosynthetic protein FliP [K02419]
- ROI_21100: flagellar biosynthetic protein FliQ [K02420]
- ROI_21110: flagellar biosynthetic protein FliR [K02421]
- ROI_21130: flagellar biosynthesis protein FlhA [K02400]
- ROI_20860: flagellar basal-body rod protein FlgB [K02387]
- ROI_20870: flagellar basal-body rod protein FlgC [K02388]
- ROI_20970: Flagellar hook capping protein [K02389]
- ROI_21000: fagellar hook-basal body proteins [K02390]
- ROI_04250: fagellar hook-basal body proteins [K02391]
- ROI_04260: fagellar hook-basal body proteins [K02392]
- ROI_04270: hypothetical protein [K02395]
- ROI_07090: flagellar hook-associated protein FlgK [K02396]
- ROI_07100: flagellar hook-associated protein FlgK [K02396]
- ROI_07110: flagellar hook-associated protein 3 [K02397]
- ROI_07180: Flagellin and related hook-associated proteins [K02406]
- ROI_34680: Flagellin and related hook-associated proteins [K02406]
- ROI_41040: Flagellin and related hook-associated proteins [K02406]
- ROI_07450: Flagellin and related hook-associated proteins [K02406]
- ROI_07150: Flagellar capping protein [K02407]
- ROI_07530: hypothetical protein [K02407]
- ROI_07160: flagellar biosynthetic protein FliS [K02422]
- ROI_07070: Anti-sigma-28 factor, FlgM. [K02398]
- ROI_01220: ABC-type amino acid transport/signal transduction systems, periplasmic component/domain [K02424]
- ROI_28270: RNA polymerase, sigma 70 subunit, RpoD [K03086]
- ROI_21230: RNA polymerase, sigma 28 subunit, SigD/FliA/WhiG [K02405]
